One subsystem of AC (cumbof/muODE), a genome-scale metabolic model of an organism or community that the file does not name: 7 reactions and 4 genes.

reaction | equation | compartment | EC | gene rule | PMID
pyruvate:NAD+ 2-oxidoreductase (CoA-acetylating) | Pyruvate + NAD + CoA => CO2 + NADH + Acetyl-CoA | cytosol | 1.2.1.104 | CP102254_1_1758 and CP102254_1_1759 | -
glycine synthase | NAD + Glycine + Tetrahydrofolate => CO2 + NH3 + NADH + 5-10-Methylenetetrahydrofolate | cytosol | 1.8.1.4 | CP102254_1_1760 | -
Dihydrolipoamide:NAD+ oxidoreductase | NAD + Dihydrolipoamide <=> H+ + NADH + Lipoamide | cytosol | 1.8.1.4 | CP102254_1_153 or CP102254_1_1760 | -
2-oxoadipate dehydrogenase complex | H+ + NAD + CoA + 2-Oxoadipate => CO2 + NADH + Glutaryl-CoA | cytosol | 1.8.1.4 | CP102254_1_153 or CP102254_1_1760 | -
dihydrolipoylprotein:NAD+ oxidoreductase | NAD + Dihydrolipolprotein <=> H+ + NADH + Lipoylprotein | cytosol | 1.8.1.4 | CP102254_1_153 or CP102254_1_1760 | -
2-Oxoglutarate dehydrogenase complex | NAD + 2-Oxoglutarate + CoA => CO2 + NADH + Succinyl-CoA | cytosol | 1.8.1.4 | CP102254_1_153 or CP102254_1_1760 | -
enzyme N6-(dihydrolipoyl)lysine:NAD+ oxidoreductase | NAD + Dihydrolipoamide-E <=> H+ + NADH + Enzyme N6-(lipoyl)lysine | cytosol | 1.8.1.4 | CP102254_1_153 or CP102254_1_1760 | -

Subsystem: glycine cleavage